Riboflavin metabolism in Hirschia baltica (strain ATCC 49814 / DSM 5838 / IFAM 1418)
Subsystem of Path2Models BMID000000140420, a genome-scale metabolic model of Hirschia baltica (strain ATCC 49814 / DSM 5838 / IFAM 1418). It holds 12 reactions and 13 genes.
The model assigns no subsystems; reactions are grouped by the KEGG pathway of their KEGG reaction, so a group may be only a fragment of its pathway. Arrows are two-way because the pipeline did not curate directions.

reaction | equation | compartment | EC | gene rule | PMID
ATP:FMN adenylyltransferase | H(+) + ATP + flavin mononucleotide <-> diphosphate(3-) + FAD | intracellular | 2.7.7.2 | Hbal_0981 or MetaCyc_GHMV_994_MONOMER | -
GTP 7,8-8,9-dihydrolase (diphosphate-forming) | 3 H2O + GTP <-> 2 H(+) + diphosphate(3-) + formate + 2,5-diamino-4-hydroxy-6-(5-phosphonatoribosylamino)pyrimidine(3-) | intracellular | 3.5.4.25 | Hbal_1377 or MetaCyc_GHMV_1394_MONOMER | -
2,5-Diamino-6-hydroxy-4-(5-phosphoribosylamino)-pyrimidine 2-aminohydrolase | H(+) + H2O + 2,5-diamino-4-hydroxy-6-(5-phosphonatoribosylamino)pyrimidine(3-) <-> NH4(+) + 5-amino-6-(5-phospho-D-ribosylamino)uracil | intracellular | 3.5.4.26 | Hbal_0048 or MetaCyc_GHMV_49_MONOMER | -
5-amino-6-(5-phosphoribitylamino)uracil:NADP+ 1'-oxidoreductase | H(+) + 5-amino-6-(5-phospho-D-ribosylamino)uracil + NADPH <-> 5-amino-6-(5-phospho-D-ribitylamino)uracil + NADP(+) | intracellular | 1.1.1.193 | Hbal_0048 or MetaCyc_GHMV_49_MONOMER | -
R07280 | 5-amino-6-(D-ribitylamino)uracil + phosphate <-> 5-amino-6-(5-phospho-D-ribitylamino)uracil + H2O | intracellular | 3.1.3.- | - | -
FMNH2:NADP+ oxidoreductase | 2 H(+) + flavin mononucleotide + NADPH <-> FMNH2 + NADP(+) | intracellular | 1.5.1.-, 1.5.1.29, 1.5.1.38, 1.5.1.39 | MetaCyc_GHMV_569_MONOMER | -
FMNH2:NAD+ oxidoreductase | 2 H(+) + NADH(2-) + flavin mononucleotide <-> FMNH2 + NAD(+) | intracellular | 1.5.1.-, 1.5.1.29, 1.5.1.39, 1.5.1.41, 1.5.1.42 | MetaCyc_GHMV_430_MONOMER or MetaCyc_GHMV_2877_MONOMER | -
D-ribulose 5-phosphate formate-lyase (L-3,4-dihydroxybutan-2-one 4-phosphate-forming) | H(+) + 1-deoxy-L-glycero-tetrulose 4-phosphate + formate <-> D-ribulose 5-phosphate(2-) | intracellular | 4.1.99.12 | Hbal_1377 or MetaCyc_GHMV_1394_MONOMER | -
ATP:riboflavin 5'-phosphotransferase | H(+) + flavin mononucleotide + ADP <-> riboflavin + ATP | intracellular | 2.7.1.26 | Hbal_0981 or MetaCyc_GHMV_994_MONOMER | -
6,7-Dimethyl-8-(1-D-ribityl)lumazine:6,7-dimethyl-8-(1-D-ribityl)lumazine 2,3-butanediyltransferase | H(+) + riboflavin + 5-amino-6-(D-ribitylamino)uracil <-> H(+) + 2 6,7-dimethyl-8-(1-D-ribityl)lumazine | intracellular | 2.5.1.9 | Hbal_1376 or MetaCyc_GHMV_1393_MONOMER or MetaCyc_GHMV_1395_MONOMER | -
5-amino-6-(D-ribitylamino)uracil butanedionetransferase | H(+) + 6,7-dimethyl-8-(1-D-ribityl)lumazine + 2 H2O + phosphate <-> H(+) + 1-deoxy-L-glycero-tetrulose 4-phosphate + 5-amino-6-(D-ribitylamino)uracil | intracellular | 2.5.1.78, 2.5.1.9 | Hbal_1378 or MetaCyc_GHMV_1395_MONOMER | -
CTP:riboflavin 5'-phosphotransferase | H(+) + CDP + flavin mononucleotide <-> riboflavin + CTP(3-) | intracellular | 2.7.1.161 | Hbal_0981 | -

Genes: Hbal_1377, MetaCyc_GHMV_1394_MONOMER, Hbal_0981, MetaCyc_GHMV_994_MONOMER, Hbal_0048, MetaCyc_GHMV_49_MONOMER, Hbal_1378, MetaCyc_GHMV_1395_MONOMER, Hbal_1376, MetaCyc_GHMV_1393_MONOMER, MetaCyc_GHMV_430_MONOMER, MetaCyc_GHMV_2877_MONOMER, MetaCyc_GHMV_569_MONOMER